One subsystem of SRR9220302.asm1 (Gibbons-Lab/2021_microbiome_course_data), a genome-scale metabolic model of an organism or community that the file does not name: 12 reactions and 14 genes.
The model file names no subsystems; reactions are grouped by the subsystem or pathway that their identifiers have in BiGG, VMH, KEGG or MetaCyc, so a group may be only a fragment of its pathway.

1. L-arginine transport via ABC system, EC 3.6.3.21
   L-Arginine [extracellular space] + ATP [cytosol] + H2O [cytosol] → ADP [cytosol] + L-Arginine [cytosol] + H+ [cytosol] + Phosphate [cytosol]
   Genes: k141_42_112 or k141_42_54 or k141_73_5 or (k141_42_112 and k141_73_6) or (k141_42_111 and k141_42_112 and k141_73_6)

2. L-asparagine transport via ABC system
   L-Asparagine [extracellular space] + ATP [cytosol] + H2O [cytosol] → ADP [cytosol] + L-Asparagine [cytosol] + H+ [cytosol] + Phosphate [cytosol]
   Genes: k141_42_112 or k141_42_54 or k141_73_5

3. Glycine transport via ABC system
   ATP [cytosol] + Glycine [extracellular space] + H2O [cytosol] → ADP [cytosol] + Glycine [cytosol] + H+ [cytosol] + Phosphate [cytosol]
   Genes: k141_42_112 or k141_42_54 or k141_73_5

4. L-lysine transport via ABC system, EC 3.6.3.21
   ATP [cytosol] + H2O [cytosol] + L-Lysine [extracellular space] → ADP [cytosol] + H+ [cytosol] + L-Lysine [cytosol] + Phosphate [cytosol]
   Genes: k141_42_112 or k141_42_51 or k141_42_54 or k141_73_5

5. NAabc
   ATP [cytosol] + H2O [cytosol] + Sodium [extracellular space] → ADP [cytosol] + H+ [cytosol] + Sodium [cytosol] + Phosphate [cytosol]
   Genes: k141_46_68 or k141_7_16

6. NO3abc
   ATP [cytosol] + H2O [cytosol] + Nitrate [extracellular space] → ADP [cytosol] + H+ [cytosol] + Nitrate [cytosol] + Phosphate [cytosol]
   Genes: k141_42_27

7. PHEabc
   ATP [cytosol] + H2O [cytosol] + L-Phenylalanine [extracellular space] → ADP [cytosol] + H+ [cytosol] + L-Phenylalanine [cytosol] + Phosphate [cytosol]
   Genes: k141_42_112 or k141_42_54 or k141_73_5

8. Raffinose transport via ABC system (import)
   ATP [cytosol] + H2O [cytosol] + Raffinose [extracellular space] → ADP [cytosol] + H+ [cytosol] + Phosphate [cytosol] + Raffinose [cytosol]
   Genes: k141_36_38

9. L-serine transport via ABC system
   ATP [cytosol] + H2O [cytosol] + L-Serine [extracellular space] → ADP [cytosol] + H+ [cytosol] + Phosphate [cytosol] + L-Serine [cytosol]
   Genes: k141_42_112 or k141_42_54 or k141_73_5

10. L-threonine transport via ABC system
   ATP [cytosol] + H2O [cytosol] + L-Threonine [extracellular space] → ADP [cytosol] + H+ [cytosol] + Phosphate [cytosol] + L-Threonine [cytosol]
   Genes: k141_42_112 or k141_42_54 or k141_73_5 or (k141_26_43 and k141_26_44 and k141_26_45 and k141_26_46)

11. TRPabc
   ATP [cytosol] + H2O [cytosol] + L-Tryptophan [extracellular space] → ADP [cytosol] + H+ [cytosol] + Phosphate [cytosol] + L-Tryptophan [cytosol]
   Genes: k141_42_112 or k141_42_54 or k141_73_5

12. TYRabc
   ATP [cytosol] + H2O [cytosol] + L-Tyrosine [extracellular space] → ADP [cytosol] + H+ [cytosol] + Phosphate [cytosol] + L-Tyrosine [cytosol]
   Genes: k141_42_112 or k141_42_54 or k141_73_5

Genes: k141_42_112, k141_42_54, k141_73_5, k141_73_6, k141_42_111, k141_42_51, k141_46_68, k141_7_16, k141_42_27, k141_36_38, k141_26_43, k141_26_44, k141_26_45, k141_26_46

Subsystem: ATP-driven transport